# Phosphatidylethanolamine Biosynthesis PE(20:4(5Z,8Z,11Z,13E)-OH(15S)/15:0) (SMP0127434, PW129053)

Organism: Homo sapiens
Category: Metabolic

## Summary
Phosphatidylethanolamines (PE) are a class of phospholipids that incorporate a phosphoric acid headgroup into a diacylglycerol backbone. They are the second most abundant phospholipid in eukaryotic cell membranes, and contrary to phosphatidylcholine, it is concentrated with phosphatidylserine in the cell membrane's inner leaflet. In Homo sapiens, there exist two phosphatidylethanolamine biosynthesis pathways. In the visualization, all enzymes that are dark green in colour are membrane-localized. The first pathway synthesizes phosphatidylethanolamine from ethanolamine via the Kennedy pathway. First, the cytosol-localized enzyme choline/ethanolamine kinase catalyzes the conversion of choline into phosphocholine. Second, choline-phosphate cytidylyltransferase, localized to the endoplasmic reticulum membrane, catalyzes the conversion of phosphocholine to CDP-choline. Last, choline/ethanolaminephosphotransferase catalyzes phosphatidylcholine biosynthesis from CDP-choline. It requires either magnesium or manganese ions as cofactors. Phosphatidylethanolamine is also synthesized from phosphatidylserine at the mitochondrial inner membrane by phosphatidylserine decarboxylase. Phosphatidylserine, itself, is synthesized using a base-exchange reaction with phosphatidylcholine. This reaction is catalyzed by phosphatidylserine synthase which is located in the endoplasmic reticulum membrane.

## Proteins
Choline/ethanolamine kinase (CHKB, Q9Y259); Ethanolamine-phosphate cytidylyltransferase (PCYT2, Q99447); PhosphatidylSerine SYnthase; Choline/EthanolaminePhosphoTransferase

## Genes in the diagram
CHKA, PTDSS1, PISD, CEPT1

## Metabolites
Adenosine diphosphate; Adenosine triphosphate; Carbon dioxide; CDP-ethanolamine; Choline; Cytidine monophosphate; Cytidine triphosphate; Ethanolamine; Hydrogen Ion; L-Serine; O-Phosphoethanolamine; Phosphatidylcholine; Pyrophosphate

## Reactions among these elements
1. Ethanolamine + Adenosine triphosphate => O-Phosphoethanolamine + Adenosine diphosphate + Hydrogen Ion; catalysed by Choline/ethanolamine kinase (CHKA)
2. Cytidine triphosphate + O-Phosphoethanolamine => Pyrophosphate + CDP-ethanolamine; catalysed by Ethanolamine-phosphate cytidylyltransferase (PCYT2)

## References
PMID 22791820, PMID 10893425, PMID 19915674, PMID 1618328, PMID 16554811, PMID 15489334, PMID 9083101, PMID 14702039